Lysine metabolism in Staphylococcus aureus subsp aureus 118
Subsystem of AGORA2 Staphylococcus aureus subsp aureus 118, a genome-scale metabolic model of Staphylococcus aureus subsp aureus 118, version 2.01. It holds 8 reactions and 9 genes.

- L-Aspartate 4-semialdehyde + Pyruvate <-> 4-hydroxy-tetrahydrodipicolinate + H2O + H+ in the cytosol. 4-hydroxy-tetrahydrodipicolinate synthase, encoded by 1144271.3.764.peg.
- 4-hydroxy-tetrahydrodipicolinate + H+ + NADH <-> H2O + NAD+ + 2,3,4,5-Tetrahydrodipicolinate in the cytosol. 4-hydroxy-tetrahydrodipicolinate reductase, encoded by 1144271.3.763.peg.
- L-glutamate + H2O + H+ + 2,3,4,5-Tetrahydrodipicolinate -> LL-2,6-Diaminoheptanedioate + 2-Oxoglutarate in the cytosol. L,L-diaminopimelate aminotransferase (irreversible), encoded by 1144271.3.762.peg.
- LL-2,6-Diaminoheptanedioate <-> meso-2,6-Diaminoheptanedioate in the cytosol. diaminopimelate epimerase (EC 5.1.1.7), encoded by OOI_RS0104105.
- meso-2,6-Diaminoheptanedioate + H+ -> CO2 + L-lysine in the cytosol. diaminopimelate decarboxylase (EC 4.1.1.20), encoded by 1144271.3.238_21.peg.
- H+ + L-lysine -> 1,5-Diaminopentane + CO2 in the cytosol. lysine decarboxylase (EC 4.1.1.18), encoded by OOI_RS0110055.
- 2-Oxoglutarate + N6-Acetyl-LL-2,6-diaminoheptanedioate <-> N Acetyl L 2 amino 6 oxopimelate + L-glutamate in the cytosol. Acetyl-L,L-diaminopimelate aminotransferase (EC 2.6.1.-), encoded by 1144271.3.2492.peg or 1144271.3.761.peg.
- H2O + N6-Acetyl-LL-2,6-diaminoheptanedioate -> LL-2,6-Diaminoheptanedioate + Acetate in the cytosol. N-acetyl-L,L-diaminopimelate deacetylase irreversible, encoded by 1144271.3.760_18.peg.

Genes: 1144271.3.762.peg, 1144271.3.763.peg, 1144271.3.764.peg, 1144271.3.2492.peg, 1144271.3.761.peg, 1144271.3.760_18.peg, 1144271.3.238_21.peg, OOI_RS0104105, OOI_RS0110055